Citrate transporter in an organism or community that the file does not name
Subsystem of C4GEM_v3 (hageman/DigiGEM), a genome-scale metabolic model of an organism or community that the file does not name. It holds 3 reactions.

1. TCM4
   Citrate [cytosol] <=> Citrate [mitochondrion]

2. TCV5
   Citrate [cytosol] <=> Citrate [vacuole]

3. TCX14
   Citrate [cytosol] <=> Citrate [peroxisome]